Oxidative Phosphorylation in Lentilactobacillus buchneri subsp. silagei CD034
Subsystem of KBase model GCF_000298115.2, a genome-scale metabolic model of Lentilactobacillus buchneri subsp. silagei CD034. It holds 5 reactions and 8 genes.
The model file names no subsystems; reactions are grouped by the subsystem or pathway that their identifiers have in BiGG, VMH, KEGG or MetaCyc, so a group may be only a fragment of its pathway.

reaction | equation | compartment | EC | gene rule | PMID
rxn10118_c0: hydrogenase (ubiquinone-8: 2 protons) | 2 H+ [cytosol] + H2 [cytosol] + Ubiquinone-8 [cytosol] -> 2 H+ [extracellular space] + Ubiquinol-8 [cytosol] | several | 1.18.99.1 | LBUCD034_RS08185 | -
rxn10125_c0: NAD(P) transhydrogenase | NADH [cytosol] + NADP [cytosol] + 2 H+ [extracellular space] <-> NAD [cytosol] + NADPH [cytosol] + 2 H+ [cytosol] | several | 1.6.1.1 | LBUCD034_RS09385 and LBUCD034_RS09380 and LBUCD034_RS09375 | -
rxn08792_c0: lactate oxidation | L-Lactate + Ubiquinone-8 -> Pyruvate + Ubiquinol-8 | cytosol | 1.1.2.3 | LBUCD034_RS01515 and LBUCD034_RS01525 and LBUCD034_RS07950 | -
rxn08793_c0: L-Lactate dehydrogenase (menaquinone) | L-Lactate + Menaquinone 8 -> Pyruvate + Menaquinol 8 | cytosol | 1.1.2.3 | LBUCD034_RS01515 and LBUCD034_RS01525 and LBUCD034_RS07950 | -
rxn10806_c0: cytochrome oxidase bd (menaquinol-8: 2 protons) | 0.5 O2 [cytosol] + 2 H+ [cytosol] + Menaquinol 8 [cytosol] -> H2O [cytosol] + 2 H+ [extracellular space] + Menaquinone 8 [cytosol] | several | - | LBUCD034_RS08185 or LBUCD034_RS08180 | -

Genes: LBUCD034_RS08185, LBUCD034_RS09385, LBUCD034_RS09380, LBUCD034_RS09375, LBUCD034_RS01515, LBUCD034_RS01525, LBUCD034_RS07950, LBUCD034_RS08180